A KEGG organism pathway
Organism: Sphingomonas sp. AAP5 (Prokaryotes > Bacteria > Alphaproteobacteria > Sphingomonas)
Projected from a reference pathway through KEGG orthologs, so not all of it need apply to this organism.

[Reactions]
* Formaldehyde => Formate. Formaldehyde + NAD+ + H2O <=> Formate + NADH + H+ (R00604, EC 1.2.1.46). Catalysed by glutathione-independent formaldehyde dehydrogenase: E2E30_18995, E2E30_19370.
* 2-Chloroethanol => Chloroacetaldehyde. 2-Chloroethanol + 2 Ferricytochrome c <=> Chloroacetaldehyde + 2 Ferrocytochrome c + 2 H+ (R05285, EC 1.1.2.8). Catalysed by alcohol dehydrogenase (cytochrome c): E2E30_04455.
* Chloroacetaldehyde => Chloroacetic acid. Chloroacetaldehyde + NAD+ + H2O <=> Chloroacetic acid + NADH + H+ (R05286, EC 1.2.1.3). Catalysed by aldehyde dehydrogenase (NAD+): E2E30_02755, E2E30_04370.
* Chloroacetic acid => Glycolate. Chloroacetic acid + H2O <=> Glycolate + Hydrochloric acid (R05287, EC 3.8.1.2). Catalysed by 2-haloacid dehalogenase: E2E30_02185.
* trans-3-Chloro-2-propene-1-ol => trans-3-Chloroallyl aldehyde. trans-3-Chloro-2-propene-1-ol + NAD+ <=> trans-3-Chloroallyl aldehyde + NADH + H+ (R05233, EC 1.1.1.1). Catalysed by S-(hydroxymethyl)glutathione dehydrogenase / alcohol dehydrogenase: E2E30_06390, E2E30_10050, E2E30_19000, E2E30_19360; alcohol dehydrogenase, propanol-preferring: adhP (E2E30_06340).
* trans-3-Chloroallyl aldehyde => trans-3-Chloroacrylic acid. trans-3-Chloroallyl aldehyde + H2O <=> trans-3-Chloroacrylic acid + 2 H+ (R05237, EC 1.2.1.3). Catalysed by aldehyde dehydrogenase (NAD+): E2E30_02755, E2E30_04370.
* cis-3-Chloro-2-propene-1-ol => cis-3-Chloroallyl aldehyde. cis-3-Chloro-2-propene-1-ol + NAD+ <=> cis-3-Chloroallyl aldehyde + NADH + H+ (R05234, EC 1.1.1.1). Catalysed by S-(hydroxymethyl)glutathione dehydrogenase / alcohol dehydrogenase: E2E30_06390, E2E30_10050, E2E30_19000, E2E30_19360; alcohol dehydrogenase, propanol-preferring: adhP.
* cis-3-Chloroallyl aldehyde => cis-3-Chloroacrylic acid. cis-3-Chloroallyl aldehyde + H2O <=> cis-3-Chloroacrylic acid + 2 H+ (R05238, EC 1.2.1.3). Catalysed by aldehyde dehydrogenase (NAD+): E2E30_02755, E2E30_04370.

The pathway described above: Chloroalkane and chloroalkene degradation - Sphingomonas sp. AAP5
KEGG pathway saap00625
Class: Metabolism > Xenobiotics biodegradation and metabolism
